Cardiolipin Biosynthesis CL(8:0/10:0/21:0/a-21:0) (SMP0304437)

Organism: Mus musculus
Category: Metabolite Pathway / Metabolic

Summary
Cardiolipin (CL) is an important component of the inner mitochondrial membrane where it constitutes about 20% of the total lipid composition. It is essential for the optimal function of numerous enzymes that are involved in mitochondrial energy metabolism (Wikipedia). Cardiolipin biosynthesis occurs mainly in the mitochondria, but there also exists an alternative synthesis route for CDP-diacylglycerol that takes place in the endoplasmic reticulum. This second route may supplement this pathway. All membrane-localized enzymes are coloured dark green in the image. First, dihydroxyacetone phosphate (or glycerone phosphate) from glycolysis is used by the cytosolic enzyme glycerol-3-phosphate dehydrogenase [NAD(+)] to synthesize sn-glycerol 3-phosphate. Second, the mitochondrial outer membrane enzyme glycerol-3-phosphate acyltransferase esterifies an acyl-group to the sn-1 position of sn-glycerol 3-phosphate to form 1-acyl-sn-glycerol 3-phosphate (lysophosphatidic acid or LPA). Third, the enzyme 1-acyl-sn-glycerol-3-phosphate acyltransferase converts LPA into phosphatidic acid (PA or 1,2-diacyl-sn-glycerol 3-phosphate) by esterifying an acyl-group to the sn-2 position of the glycerol backbone. PA is then transferred to the inner mitochondrial membrane to continue cardiolipin synthesis. Fourth, magnesium-dependent phosphatidate cytidylyltransferase catalyzes the conversion of PA into CDP-diacylglycerol. Fifth, CDP-diacylglycerol--glycerol-3-phosphate 3-phosphatidyltransferase synthesizes phosphatidylglycerophosphate (PGP). Sixth, phosphatidylglycerophosphatase and protein-tyrosine phosphatase dephosphorylates PGP to form phosphatidylglycerol (PG). Last, cardiolipin synthase catalyzes the synthesis of cardiolipin by transferring a phosphatidyl group from a second CDP-diacylglycerol to PG. It requires a divalent metal cation cofactor.

References
PMID 3027100, PMID 3755721, PMID 3015943, PMID 1721057, PMID 16682971, PMID 16141072